One subsystem of AGORA2 Ruminococcaceae nov ERR1022445, a genome-scale metabolic model of Ruminococcaceae nov ERR1022445, version 2.01: 14 reactions and 1 gene.

reaction | equation | compartment | EC | gene rule | PMID
Chorismate pyruvate lyase | chorismate => 4-hydroxybenzoate + Pyruvate | cytosol | 4.1.3.40 | - | -
Hydroxybenzoate octaprenyltransferase | 4-hydroxybenzoate + all-trans-Octaprenyl diphosphate => 3-Octaprenyl-4-hydroxybenzoate + Diphosphate | cytosol | 2.5.1.39 | - | -
Octaprenyl-hydroxybenzoate decarboxylase | 3-Octaprenyl-4-hydroxybenzoate + H+ => 2-Octaprenylphenol + CO2 | cytosol | 4.1.1.- | - | -
2-Octaprenylphenol hydroxylase (anaerobic) | 2-Octaprenylphenol + 2 ATP + 3 H2O + NAD+ => 2-Octaprenyl-6-hydroxyphenol + 2 ADP + 3 H+ + NADH + 2 phosphate | cytosol | - | - | -
2-octaprenyl-6-hydroxyphenol methylase | 2-Octaprenyl-6-hydroxyphenol + S-Adenosyl-L-methionine => 2-Octaprenyl-6-methoxyphenol + S-Adenosyl-L-homocysteine + H+ | cytosol | 2.1.1.222, 2.1.1.64 | - | -
2-octaprenyl-6-methoxyphenol hydroxylase (anaerobic) | 2-Octaprenyl-6-methoxyphenol + 2 ATP + 3 H2O + NAD+ => 2-Octaprenyl-6-methoxy-1,4-benzoquinol + 2 ADP + 3 H+ + NADH + 2 phosphate | cytosol | 1.14.13.- | - | -
2-Octaprenyl-6-methoxy-benzoquinol methylase | 2-Octaprenyl-6-methoxy-1,4-benzoquinol + S-Adenosyl-L-methionine => 2-Octaprenyl-3-methyl-6-methoxy- 1,4-benzoquinol + S-Adenosyl-L-homocysteine + H+ | cytosol | 2.1.1.201 | - | -
2-Octaprenyl-3-methyl-6-methoxy-1,4-benzoquinol hydroxylase (anaerobic) | 2-Octaprenyl-3-methyl-6-methoxy- 1,4-benzoquinol + 2 ATP + 3 H2O + NAD+ => 2-Octaprenyl-3-methyl-5-hydroxy-6-methoxy-1,4-benzoquinol + 2 ADP + 3 H+ + NADH + 2 phosphate | cytosol | 1.14.13.- | - | -
3-Dimethylubiquinonol 3-methyltransferase | 2-Octaprenyl-3-methyl-5-hydroxy-6-methoxy-1,4-benzoquinol + S-Adenosyl-L-methionine => S-Adenosyl-L-homocysteine + H+ + Ubiquinol-8 | cytosol | 2.1.1.64 | - | -
S-adenosylmethione:2-demthylmenaquinone methyltransferase (menaquinone 7), reversed | S-Adenosyl-L-homocysteine + H+ + Menaquinone 7 => 2-Demethylmenaquinone 7 + S-Adenosyl-L-methionine | cytosol | 2.1.1.163 | - | -
1,4-dihydroxy-2-naphthoate polyprenyltransferase | 2-Demethylmenaquinone 7 + CO2 + NADH + Diphosphate => 1,4-Dihydroxy-2-naphthoate + all-trans-Heptaprenyl diphosphate + NAD+ | cytosol | 2.5.1.74 | - | -
1,4-dihydroxy-2-naphthoate octaprenyltransferase | 1,4-Dihydroxy-2-naphthoate + H+ + all-trans-Octaprenyl diphosphate => 2-Demethylmenaquinol 8 + CO2 + Diphosphate | cytosol | 2.5.1.74 | - | -
S-adenosylmethione:2-demthylmenaquinone methyltransferase (menaquinone 8) | 2-Demethylmenaquinone 8 + S-Adenosyl-L-methionine => S-Adenosyl-L-homocysteine + H+ + Menaquinone 8 | cytosol | - | ERR1022445.contigs.RAST.CDS.3317 | -
2-heptaprenyl-1,4-naphthoquinone methyltransferase (EC 2.1.1.163) | S-Adenosyl-L-methionine + Demethylphylloquinone <=> S-Adenosyl-L-homocysteine + H+ + phylloquinone | cytosol | 2.1.1.- | ERR1022445.contigs.RAST.CDS.3317 or ERR1022445.contigs.RAST.CDS.3317 | -

Subsystem: Ubiquinone and other terpenoid-quinone biosynthesis